# Pyruvate metabolism - Mycoplasma suis KI3806
KEGG pathway msk00620
Organism: Mycoplasma suis KI3806 (Prokaryotes > Bacteria > Mycoplasmatota > Mycoplasma)
The steps and any description are KEGG's general ones. This genome's genes are matched to them by orthology.
Only part of this genome's gene assignments is listed here.
Class: Metabolism > Carbohydrate metabolism

Reactions
- Phosphoenolpyruvate => Pyruvate. ATP + Pyruvate <=> ADP + Phosphoenolpyruvate (R00200, EC 2.7.1.40). Catalysed by pyruvate kinase: pykF (MSUIS_06560).
- Phosphoenolpyruvate => Pyruvate. Nucleoside triphosphate + Pyruvate <=> NDP + Phosphoenolpyruvate (R02320, EC 2.7.1.40). Catalysed by pyruvate kinase: pykF.
- (S)-Lactate <=> Pyruvate. (S)-Lactate + NAD+ <=> Pyruvate + NADH + H+ (R00703, EC 1.1.1.27). Catalysed by L-lactate dehydrogenase: ldh (MSUIS_02480).
